A KEGG organism pathway
Organism: Marinobacter salinisoli (Prokaryotes > Bacteria > other Gammaproteobacteria > Marinobacter) (part 1 of 2)
Derived from the reference map by orthology, which does not show that the pathway is active here.

Reaction sequence 1
Step 1: Oxaloacetate + Propanoyl-CoA <=> 2-Methylcitrate. 2-Methylcitrate + CoA <=> Propanoyl-CoA + Oxaloacetate + H2O (R00931, EC 2.3.3.5). Catalysed by 2-methylcitrate synthase: prpC (LPB19_10620).
Step 2: 2-Methylcitrate <=> 2-Methyl-trans-aconitate. 2-Methylcitrate <=> 2-Methyl-trans-aconitate + H2O (R11263, EC 4.2.1.117). Catalysed by 2-methylcitrate dehydratase (2-methyl-trans-aconitate forming): acnD (LPB19_10625).
Step 3: 2-Methyl-trans-aconitate <=> (Z)-But-2-ene-1,2,3-tricarboxylate (R11264, EC 5.3.3.-). Catalysed by 2-methylaconitate isomerase: prpF (LPB19_10630).
Step 4: (Z)-But-2-ene-1,2,3-tricarboxylate <=> (2S,3R)-3-Hydroxybutane-1,2,3-tricarboxylate. (2S,3R)-3-Hydroxybutane-1,2,3-tricarboxylate <=> (Z)-But-2-ene-1,2,3-tricarboxylate + H2O (R04425, EC 4.2.1.99). Catalysed by aconitate hydratase 2 / 2-methylisocitrate dehydratase: LPB19_09695; aconitate hydratase A / 2-methylisocitrate dehydratase: acnA (LPB19_02640).
Step 5: (2S,3R)-3-Hydroxybutane-1,2,3-tricarboxylate <=> Succinate. (2S,3R)-3-Hydroxybutane-1,2,3-tricarboxylate <=> Pyruvate + Succinate (R00409, EC 4.1.3.30). Catalysed by isocitrate/methylisocitrate lyase: LPB19_01830; methylisocitrate lyase: prpB (LPB19_10615).
Step 6: Succinate <=> Fumarate. Quinone + Succinate <=> Hydroquinone + Fumarate (R02164, EC 1.3.5.1). Catalysed by succinate dehydrogenase flavoprotein subunit: LPB19_12745; succinate dehydrogenase iron-sulfur subunit: LPB19_12740; succinate dehydrogenase cytochrome b subunit: sdhC (LPB19_12755); succinate dehydrogenase membrane anchor subunit: sdhD (LPB19_12750).
Step 7: Fumarate <=> (S)-Malate. (S)-Malate <=> Fumarate + H2O (R01082, EC 4.2.1.2). Catalysed by fumarate hydratase, class I: LPB19_09275; fumarate hydratase, class II: LPB19_01500.
Step 8: (S)-Malate <=> Oxaloacetate. (S)-Malate + Quinone <=> Oxaloacetate + Hydroquinone (R00361, EC 1.1.5.4). Catalysed by malate dehydrogenase (quinone): mqo (LPB19_01450), mqo (LPB19_05200), LPB19_12025.

Reaction sequence 2
Step 1: L-Aspartate <=> 4-Phospho-L-aspartate. ATP + L-Aspartate <=> ADP + 4-Phospho-L-aspartate (R00480, EC 2.7.2.4). Catalysed by aspartate kinase: LPB19_04565, LPB19_13575.
Step 2: 4-Phospho-L-aspartate <=> L-Aspartate 4-semialdehyde. L-Aspartate 4-semialdehyde + Orthophosphate + NADP+ <=> 4-Phospho-L-aspartate + NADPH + H+ (R02291, EC 1.2.1.11). Catalysed by aspartate-semialdehyde dehydrogenase: asd (LPB19_11120).
Step 3: L-Aspartate 4-semialdehyde <=> L-2,4-Diaminobutanoate. L-Glutamate + L-Aspartate 4-semialdehyde <=> 2-Oxoglutarate + L-2,4-Diaminobutanoate (R06977, EC 2.6.1.76). Catalysed by diaminobutyrate-2-oxoglutarate transaminase: ectB (LPB19_04560).
Step 4: L-2,4-Diaminobutanoate <=> N(gamma)-Acetyldiaminobutyrate. L-2,4-Diaminobutanoate + Acetyl-CoA <=> N(gamma)-Acetyldiaminobutyrate + CoA (R06978, EC 2.3.1.178). Catalysed by L-2,4-diaminobutyric acid acetyltransferase: ectA (LPB19_04555).
Step 5: N(gamma)-Acetyldiaminobutyrate <=> Ectoine. N(gamma)-Acetyldiaminobutyrate <=> H2O + Ectoine (R06979, EC 4.2.1.108). Catalysed by L-ectoine synthase: LPB19_04225.

Reaction sequence 3
Step 1: D-Fructose 6-phosphate + D-Glyceraldehyde 3-phosphate <=> D-Erythrose 4-phosphate + D-Xylulose 5-phosphate (R01067, EC 2.2.1.1). Catalysed by transketolase: tkt (LPB19_00180).
Step 2: D-Erythrose 4-phosphate + D-Fructose 6-phosphate <=> Sedoheptulose 7-phosphate + D-Glyceraldehyde 3-phosphate. Sedoheptulose 7-phosphate + D-Glyceraldehyde 3-phosphate <=> D-Erythrose 4-phosphate + D-Fructose 6-phosphate (R08575, EC 2.2.1.2). Catalysed by transaldolase: tal (LPB19_14290).
Step 3: Sedoheptulose 7-phosphate + D-Glyceraldehyde 3-phosphate <=> D-Ribose 5-phosphate + D-Xylulose 5-phosphate (R01641, EC 2.2.1.1). Catalysed by transketolase: tkt.
Step 4: D-Xylulose 5-phosphate <=> D-Ribulose 5-phosphate. D-Ribulose 5-phosphate <=> D-Xylulose 5-phosphate (R01529, EC 5.1.3.1). Catalysed by ribulose-phosphate 3-epimerase: rpe (LPB19_02030).
Step 5: D-Ribulose 5-phosphate <=> D-Ribose 5-phosphate. D-Ribose 5-phosphate <=> D-Ribulose 5-phosphate (R01056, EC 5.3.1.6). Catalysed by ribose 5-phosphate isomerase A: rpiA (LPB19_01680).

Reaction sequence 4
Step 1: beta-D-Glucose 6-phosphate <=> D-Glucono-1,5-lactone 6-phosphate. beta-D-Glucose 6-phosphate + NADP+ <=> D-Glucono-1,5-lactone 6-phosphate + NADPH + H+ (R02736, EC 1.1.1.363, 1.1.1.49). Catalysed by glucose-6-phosphate 1-dehydrogenase: zwf (LPB19_09940).
Step 2: D-Glucono-1,5-lactone 6-phosphate <=> 6-Phospho-D-gluconate. D-Glucono-1,5-lactone 6-phosphate + H2O <=> 6-Phospho-D-gluconate (R02035, EC 3.1.1.31). Catalysed by 6-phosphogluconolactonase: pgl (LPB19_09945).
Step 3: 6-Phospho-D-gluconate <=> 2-Dehydro-3-deoxy-6-phospho-D-gluconate. 6-Phospho-D-gluconate <=> 2-Dehydro-3-deoxy-6-phospho-D-gluconate + H2O (R02036, EC 4.2.1.12). Catalysed by phosphogluconate dehydratase: LPB19_09965.
Step 4: 2-Dehydro-3-deoxy-6-phospho-D-gluconate <=> D-Glyceraldehyde 3-phosphate + Pyruvate (R05605, EC 4.1.2.14). Catalysed by 2-dehydro-3-deoxyphosphogluconate aldolase / (4S)-4-hydroxy-2-oxoglutarate aldolase: LPB19_09950.

Reaction sequence 5
Step 1: Acetyl-CoA <=> Acetyl phosphate. Acetyl-CoA + Orthophosphate <=> CoA + Acetyl phosphate (R00230, EC 2.3.1.8). Catalysed by phosphate acetyltransferase: pta (LPB19_12890).
Step 2: Acetyl phosphate <=> Acetate. ATP + Acetate <=> ADP + Acetyl phosphate (R00315, EC 2.7.2.1). Catalysed by acetate kinase: LPB19_12885.

Reaction sequence 6 (genes listed for only part of it)
Step 1: beta-D-Glucose 6-phosphate <=> D-Glucono-1,5-lactone 6-phosphate. Reaction R02736 (zwf), as in step 1 of reaction sequence 4. Alternatively: beta-D-Glucose 6-phosphate + NAD+ <=> D-Glucono-1,5-lactone 6-phosphate + NADH + H+ (R10907, EC 1.1.1.363). Catalysed by glucose-6-phosphate 1-dehydrogenase: zwf.
Step 2: D-Glucono-1,5-lactone 6-phosphate <=> 6-Phospho-D-gluconate. Reaction R02035 (pgl), as in step 2 of reaction sequence 4.
Step 3: 6-Phospho-D-gluconate <=> D-Ribulose 5-phosphate. Reaction R01528 or R10221. No gene is listed for this step.
Step 4: D-Ribulose 5-phosphate <=> D-Xylulose 5-phosphate. Reaction R01529 (rpe), as in step 4 of reaction sequence 3.
Step 5: From the product of step 3: D-Ribulose 5-phosphate <=> D-Ribose 5-phosphate. Reaction R01056 (rpiA), as in step 5 of reaction sequence 3.
Step 6: D-Ribose 5-phosphate + D-Xylulose 5-phosphate <=> Sedoheptulose 7-phosphate + D-Glyceraldehyde 3-phosphate. Reaction R01641 (tkt), as in step 3 of reaction sequence 3.
Step 7: Sedoheptulose 7-phosphate + D-Glyceraldehyde 3-phosphate <=> D-Erythrose 4-phosphate + D-Fructose 6-phosphate. Reaction R08575 (tal), as in step 2 of reaction sequence 3.
Step 8: D-Erythrose 4-phosphate + D-Xylulose 5-phosphate <=> D-Fructose 6-phosphate + D-Glyceraldehyde 3-phosphate. Reaction R01067 (tkt), as in step 1 of reaction sequence 3.
Step 9: D-Fructose 6-phosphate <=> alpha-D-Glucose 6-phosphate. alpha-D-Glucose 6-phosphate <=> D-Fructose 6-phosphate (R13199, EC 5.3.1.9). Catalysed by glucose-6-phosphate isomerase: pgi (LPB19_05980).
Step 10: alpha-D-Glucose 6-phosphate <=> beta-D-Glucose 6-phosphate (R02739, EC 5.1.3.15, 5.3.1.9). Catalysed by glucose-6-phosphate 1-epimerase: LPB19_10845; glucose-6-phosphate isomerase: pgi.

Reaction sequence 7 (genes listed for only part of it)
Step 1: CO2 + D-Ribulose 1,5-bisphosphate <=> 3-Phospho-D-glycerate. Reaction R00024. No gene is listed for this step.
Step 2: 3-Phospho-D-glycerate <=> 3-Phospho-D-glyceroyl phosphate. ATP + 3-Phospho-D-glycerate <=> ADP + 3-Phospho-D-glyceroyl phosphate (R01512, EC 2.7.2.3). Catalysed by phosphoglycerate kinase: LPB19_00170.
Step 3: 3-Phospho-D-glyceroyl phosphate <=> D-Glyceraldehyde 3-phosphate. D-Glyceraldehyde 3-phosphate + Orthophosphate + NAD+ <=> 3-Phospho-D-glyceroyl phosphate + NADH + H+ (R01061, EC 1.2.1.12). Catalysed by glyceraldehyde 3-phosphate dehydrogenase (phosphorylating): gap (LPB19_09960), LPB19_14355.
Step 4: D-Glyceraldehyde 3-phosphate <=> Glycerone phosphate (R01015, EC 5.3.1.1). Catalysed by triosephosphate isomerase (TIM): LPB19_01085.
Step 5: D-Glyceraldehyde 3-phosphate + Glycerone phosphate <=> D-Fructose 1,6-bisphosphate. D-Fructose 1,6-bisphosphate <=> Glycerone phosphate + D-Glyceraldehyde 3-phosphate (R01068, EC 4.1.2.13). Catalysed by fructose-bisphosphate aldolase, class I: LPB19_13175; fructose-bisphosphate aldolase, class II: LPB19_00165.
Step 6: D-Fructose 1,6-bisphosphate <=> D-Fructose 6-phosphate. Reaction R00762. No gene is listed for this step.
Step 7: D-Fructose 6-phosphate + D-Glyceraldehyde 3-phosphate <=> D-Erythrose 4-phosphate + D-Xylulose 5-phosphate. Reaction R01067 (tkt), as in step 1 of reaction sequence 3.
Step 8: D-Erythrose 4-phosphate + Glycerone phosphate <=> Sedoheptulose 1,7-bisphosphate. Sedoheptulose 1,7-bisphosphate <=> Glycerone phosphate + D-Erythrose 4-phosphate (R01829, EC 4.1.2.13). Catalysed by fructose-bisphosphate aldolase, class I: LPB19_13175; fructose-bisphosphate aldolase, class II: LPB19_00165.
Step 9: From the product of step 7: D-Erythrose 4-phosphate + D-Fructose 6-phosphate <=> Sedoheptulose 7-phosphate + D-Glyceraldehyde 3-phosphate. Reaction R08575 (tal), as in step 2 of reaction sequence 3.
Step 10: From the product of step 8: Sedoheptulose 1,7-bisphosphate <=> Sedoheptulose 7-phosphate. Reaction R01845. No gene is listed for this step.
Step 11: Sedoheptulose 7-phosphate + D-Glyceraldehyde 3-phosphate <=> D-Ribose 5-phosphate + D-Xylulose 5-phosphate. Reaction R01641 (tkt), as in step 3 of reaction sequence 3.
Step 12: D-Ribose 5-phosphate <=> D-Ribulose 5-phosphate. Reaction R01056 (rpiA), as in step 5 of reaction sequence 3.
Step 13: From the product of step 11: D-Xylulose 5-phosphate <=> D-Ribulose 5-phosphate. Reaction R01529 (rpe), as in step 4 of reaction sequence 3.
Step 14: D-Ribulose 5-phosphate <=> D-Ribulose 1,5-bisphosphate. Reaction R01523. No gene is listed for this step.

Reaction sequence 8 (genes listed for only part of it)
Step 1: Acetyl-CoA <=> Pyruvate. Reaction R01196 or R10866. No gene is listed for this step.
Step 2: Pyruvate <=> Phosphoenolpyruvate. ATP + Pyruvate + H2O <=> AMP + Phosphoenolpyruvate + Orthophosphate (R00199, EC 2.7.9.2). Catalysed by pyruvate, water dikinase: ppsA (LPB19_09570).
Step 3: Phosphoenolpyruvate <=> Oxaloacetate. Orthophosphate + Oxaloacetate <=> H2O + Phosphoenolpyruvate + CO2 (R00345, EC 4.1.1.31). Catalysed by phosphoenolpyruvate carboxylase: ppc (LPB19_08065).
Step 4: Oxaloacetate <=> (S)-Malate. Reaction R00342. No gene is listed for this step.
Step 5: (S)-Malate <=> Fumarate. Reaction R01082 (LPB19_09275, LPB19_01500), as in step 7 of reaction sequence 1.
Step 6: Fumarate <=> Succinate. Reaction R02164 (LPB19_12745, LPB19_12740, sdhC, sdhD), as in step 6 of reaction sequence 1.
Step 7: Succinate <=> Succinyl-CoA. ATP + Succinate + CoA <=> ADP + Orthophosphate + Succinyl-CoA (R00405, EC 6.2.1.5). Catalysed by succinyl-CoA synthetase alpha subunit: sucD (LPB19_12715); succinyl-CoA synthetase beta subunit: sucC (LPB19_12720).
Step 8: Succinyl-CoA <=> 2-Oxoglutarate. Reaction R01197. No gene is listed for this step.
Step 9: 2-Oxoglutarate <=> Isocitrate. Isocitrate + NADP+ <=> 2-Oxoglutarate + CO2 + NADPH + H+ (R00267, EC 1.1.1.42). Catalysed by isocitrate dehydrogenase: LPB19_04285.
Step 10: Isocitrate <=> cis-Aconitate. Isocitrate <=> cis-Aconitate + H2O (R01900, EC 4.2.1.3). Catalysed by aconitate hydratase: acnA; aconitate hydratase 2 / 2-methylisocitrate dehydratase: LPB19_09695.
Step 11: cis-Aconitate <=> Citrate. Citrate <=> cis-Aconitate + H2O (R01325, EC 4.2.1.3). Catalysed by aconitate hydratase: acnA; aconitate hydratase 2 / 2-methylisocitrate dehydratase: LPB19_09695.
Step 12: Citrate <=> (3S)-Citryl-CoA. Reaction R01322. No gene is listed for this step.
Step 13: (3S)-Citryl-CoA <=> Oxaloacetate + Acetyl-CoA. Reaction R00354. No gene is listed for this step.

Reaction sequence 9
Step 1: Sulfate <=> Adenylyl sulfate. ATP + Sulfate <=> Diphosphate + Adenylyl sulfate (R00529, EC 2.7.7.4). Catalysed by sulfate adenylyltransferase subunit 1: cysN (LPB19_15435); sulfate adenylyltransferase subunit 2: cysD (LPB19_14780), cysD (LPB19_15430).
Step 2: Adenylyl sulfate <=> 3'-Phosphoadenylyl sulfate. ATP + Adenylyl sulfate <=> ADP + 3'-Phosphoadenylyl sulfate (R00509, EC 2.7.1.25). Catalysed by adenylylsulfate kinase: cysC (LPB19_14985).
Step 3: 3'-Phosphoadenylyl sulfate <=> Sulfite. Thioredoxin + 3'-Phosphoadenylyl sulfate <=> Thioredoxin disulfide + Sulfite + Adenosine 3',5'-bisphosphate (R02021, EC 1.8.4.8). Catalysed by phosphoadenosine phosphosulfate reductase: LPB19_11010.
Step 4: Sulfite <=> Hydrogen sulfide. Hydrogen sulfide + 3 NADP+ + 3 H2O <=> Sulfite + 3 NADPH + 3 H+ (R00858, EC 1.8.1.2). Catalysed by sulfite reductase (NADPH) hemoprotein beta-component: LPB19_11290.

Reaction sequence 10
Step 1: Nitrate <=> Nitrite. Nitrite + Acceptor + H2O <=> Nitrate + Reduced acceptor (R00798, EC 1.7.99.-). Catalysed by assimilatory nitrate reductase catalytic subunit: LPB19_04710.
Step 2: Nitrite <=> Ammonia. Ammonia + 3 NAD+ + 2 H2O <=> Nitrite + 3 NADH + 3 H+ (R00787, EC 1.7.1.15, 1.7.1.4). Catalysed by nitrite reductase (NADH) large subunit: nirB (LPB19_04675); nitrite reductase (NADH) small subunit: nirD (LPB19_04670); nitrite reductase [NAD(P)H] large subunit: LPB19_04680. Alternatively: Ammonia + 3 NADP+ + 2 H2O <=> Nitrite + 3 NADPH + 3 H+ (R00789, EC 1.7.1.4). Catalysed by nitrite reductase [NAD(P)H] large subunit: LPB19_04680.

Reaction sequence 11 (genes listed for only part of it)
Step 1: S,S-Dimethyl-beta-propiothetin <=> 3-(Methylthio)propanoate. Reaction R10333. No gene is listed for this step.
Step 2: 3-(Methylthio)propanoate <=> 3-(Methylthio)propanoyl-CoA. ATP + 3-(Methylthio)propanoate + CoA <=> AMP + Diphosphate + 3-(Methylthio)propanoyl-CoA (R10820, EC 6.2.1.44). Catalysed by 3-(methylthio)propionyl---CoA ligase: LPB19_09040.
Step 3: 3-(Methylthio)propanoyl-CoA <=> 3-(Methylthio)acryloyl-CoA. 3-(Methylthio)propanoyl-CoA + Acceptor <=> 3-(Methylthio)acryloyl-CoA + Reduced acceptor (R11130, EC 1.3.99.41). Catalysed by 3-(methylsulfanyl)propanoyl-CoA dehydrogenase: LPB19_03855, LPB19_15505, LPB19_15510.
Step 4: 3-(Methylthio)acryloyl-CoA <=> Methanethiol + Acetaldehyde. Reaction R10936. No gene is listed for this step.

Further reactions
- Acetyl-CoA <=> Malonyl-CoA. ATP + Acetyl-CoA + HCO3- <=> ADP + Orthophosphate + Malonyl-CoA (R00742, EC 6.4.1.2). Catalysed by acetyl-CoA carboxylase, biotin carboxylase subunit: accC (LPB19_01720); acetyl-CoA carboxylase carboxyl transferase subunit alpha: accA (LPB19_13820); acetyl-CoA carboxylase carboxyl transferase subunit beta: LPB19_11150; acetyl-CoA carboxylase biotin carboxyl carrier protein: LPB19_01715.
- 3-Hydroxypropionyl-CoA <=> Propenoyl-CoA. 3-Hydroxypropionyl-CoA <=> Propenoyl-CoA + H2O (R03045, EC 4.2.1.17). Catalysed by 3-hydroxyacyl-CoA dehydrogenase / enoyl-CoA hydratase / 3-hydroxybutyryl-CoA epimerase: LPB19_14020; 3-hydroxyacyl-CoA dehydrogenase / enoyl-CoA hydratase / 3-hydroxybutyryl-CoA epimerase / enoyl-CoA isomerase: fadB (LPB19_12805).
- Propenoyl-CoA <=> Propanoyl-CoA. Propanoyl-CoA + NADP+ <=> Propenoyl-CoA + NADPH + H+ (R00919, EC 1.3.1.-). Catalysed by acrylyl-CoA reductase (NADPH): LPB19_11280.
- Crotonoyl-CoA <=> (S)-3-Hydroxybutanoyl-CoA. (S)-3-Hydroxybutanoyl-CoA <=> Crotonoyl-CoA + H2O (R03026, EC 4.2.1.17). Catalysed by 3-hydroxyacyl-CoA dehydrogenase / enoyl-CoA hydratase / 3-hydroxybutyryl-CoA epimerase: LPB19_14020; 3-hydroxyacyl-CoA dehydrogenase / enoyl-CoA hydratase / 3-hydroxybutyryl-CoA epimerase / enoyl-CoA isomerase: fadB.
- (S)-3-Hydroxybutanoyl-CoA <=> Acetoacetyl-CoA. (S)-3-Hydroxybutanoyl-CoA + NAD+ <=> Acetoacetyl-CoA + NADH + H+ (R01975, EC 1.1.1.35). Catalysed by 3-hydroxyacyl-CoA dehydrogenase / enoyl-CoA hydratase / 3-hydroxybutyryl-CoA epimerase: LPB19_14020; 3-hydroxyacyl-CoA dehydrogenase / enoyl-CoA hydratase / 3-hydroxybutyryl-CoA epimerase / enoyl-CoA isomerase: fadB.
- Acetoacetyl-CoA <=> Acetyl-CoA. 2 Acetyl-CoA <=> CoA + Acetoacetyl-CoA (R00238, EC 2.3.1.16, 2.3.1.9). Catalysed by acetyl-CoA C-acetyltransferase: LPB19_00520, LPB19_08815, LPB19_14015, LPB19_14790, LPB19_15240; acetyl-CoA acyltransferase: fadA (LPB19_12800).
- 4-Hydroxy-2-oxopentanoate <=> Pyruvate + Acetaldehyde. Acetaldehyde + Pyruvate <=> 4-Hydroxy-2-oxopentanoate (R00750, EC 4.1.3.39). Catalysed by 4-hydroxy 2-oxovalerate aldolase: LPB19_15045.
- Acetoacetyl-CoA <=> (R)-3-Hydroxybutanoyl-CoA. (R)-3-Hydroxybutanoyl-CoA + NADP+ <=> Acetoacetyl-CoA + NADPH + H+ (R01977, EC 1.1.1.36). Catalysed by acetoacetyl-CoA reductase: phbB (LPB19_14180), fabG (LPB19_16735).
- Oxaloacetate + Acetyl-CoA <=> Citrate. Citrate + CoA <=> Acetyl-CoA + H2O + Oxaloacetate (R00351, EC 2.3.3.1, 2.3.3.5). Catalysed by citrate synthase: gltA (LPB19_12760); 2-methylcitrate synthase: prpC.
- Isocitrate <=> Oxalosuccinate. Isocitrate + NADP+ <=> Oxalosuccinate + NADPH + H+ (R01899, EC 1.1.1.42). Catalysed by isocitrate dehydrogenase: LPB19_04285.
- Oxalosuccinate <=> 2-Oxoglutarate. Oxalosuccinate <=> 2-Oxoglutarate + CO2 (R00268, EC 1.1.1.42). Catalysed by isocitrate dehydrogenase: LPB19_04285.
- 2-Oxoglutarate <=> L-Glutamate. L-Glutamate + NADP+ + H2O <=> 2-Oxoglutarate + Ammonia + NADPH + H+ (R00248, EC 1.4.1.13, 1.4.1.4). Catalysed by glutamate dehydrogenase (NADP+): LPB19_05300; glutamate synthase (NADPH) large chain: gltB (LPB19_06815); glutamate synthase (NADPH) small chain: LPB19_06820.
- 5-Aminopentanoate <=> 5-Oxopentanoate. 5-Aminopentanoate + 2-Oxoglutarate <=> 5-Oxopentanoate + L-Glutamate (R02274, EC 2.6.1.48). Catalysed by 4-aminobutyrate aminotransferase / (S)-3-amino-2-methylpropionate transaminase / 5-aminovalerate transaminase: gabT (LPB19_03925), gabT (LPB19_12045).
- 5-Oxopentanoate <=> Glutarate. 5-Oxopentanoate + NAD+ + H2O <=> Glutarate + NADH + H+ (R02401, EC 1.2.1.20). Catalysed by succinate-semialdehyde dehydrogenase / glutarate-semialdehyde dehydrogenase: LPB19_02530, LPB19_12040.
- Glutarate <=> Glutaryl-CoA. Glutarate + Succinyl-CoA <=> Glutaryl-CoA + Succinate (R13035, EC 2.8.3.-). Catalysed by glutaryl-CoA transferase: LPB19_16085.
- L-Lysine <=> D-Lysine (R00460, EC 5.1.1.10). Catalysed by amino-acid racemase: LPB19_08315.
- Glycine <=> L-Serine. 5,10-Methylenetetrahydrofolate + Glycine + H2O <=> Tetrahydrofolate + L-Serine (R00945, EC 2.1.2.1). Catalysed by glycine hydroxymethyltransferase: LPB19_06845.
- Hydroxypyruvate <=> D-Glycerate. D-Glycerate + NAD+ <=> Hydroxypyruvate + NADH + H+ (R01388, EC 1.1.1.29, 1.1.1.81). Catalysed by glycerate dehydrogenase: LPB19_00265; glyoxylate/hydroxypyruvate reductase: LPB19_04835.
- 2-Phospho-D-glycerate <=> Phosphoenolpyruvate. 2-Phospho-D-glycerate <=> Phosphoenolpyruvate + H2O (R00658, EC 4.2.1.11). Catalysed by enolase 1/2/3: eno (LPB19_13800).
- 5-Carboxy-2-pentenoyl-CoA <=> (3S)-3-Hydroxyadipyl-CoA. 5-Carboxy-2-pentenoyl-CoA + H2O <=> (3S)-3-Hydroxyadipyl-CoA (R06942, EC 4.2.1.17). Catalysed by 3-hydroxyacyl-CoA dehydrogenase / enoyl-CoA hydratase / 3-hydroxybutyryl-CoA epimerase: LPB19_14020; 3-hydroxyacyl-CoA dehydrogenase / enoyl-CoA hydratase / 3-hydroxybutyryl-CoA epimerase / enoyl-CoA isomerase: fadB.
- (3S)-3-Hydroxyadipyl-CoA <=> 3-Oxoadipyl-CoA. (3S)-3-Hydroxyadipyl-CoA + NAD+ <=> 3-Oxoadipyl-CoA + NADH + H+ (R06941, EC 1.1.1.35). Catalysed by 3-hydroxyacyl-CoA dehydrogenase / enoyl-CoA hydratase / 3-hydroxybutyryl-CoA epimerase: LPB19_14020; 3-hydroxyacyl-CoA dehydrogenase / enoyl-CoA hydratase / 3-hydroxybutyryl-CoA epimerase / enoyl-CoA isomerase: fadB.
- 3-Oxoadipyl-CoA <=> Succinyl-CoA. Succinyl-CoA + Acetyl-CoA <=> CoA + 3-Oxoadipyl-CoA (R00829, EC 2.3.1.16). Catalysed by acetyl-CoA acyltransferase: fadA.
- Acetate <=> Acetyl-CoA. ATP + Acetate + CoA <=> AMP + Diphosphate + Acetyl-CoA (R00235, EC 6.2.1.1). Catalysed by acetyl-CoA synthetase: acs (LPB19_08135).
- Formate + Tetrahydrofolate <=> 10-Formyltetrahydrofolate. Tetrahydrofolate + Formate + ATP <=> ADP + Orthophosphate + 10-Formyltetrahydrofolate (R00943, EC 6.3.4.3). Catalysed by formate--tetrahydrofolate ligase: LPB19_04065.
- 10-Formyltetrahydrofolate <=> 5,10-Methenyltetrahydrofolate. 5,10-Methenyltetrahydrofolate + H2O <=> 10-Formyltetrahydrofolate + H+ (R01655, EC 3.5.4.9). Catalysed by methylenetetrahydrofolate dehydrogenase (NADP+) / methenyltetrahydrofolate cyclohydrolase: folD (LPB19_09880).
- 5,10-Methenyltetrahydrofolate <=> 5,10-Methylenetetrahydrofolate. 5,10-Methylenetetrahydrofolate + NADP+ <=> 5,10-Methenyltetrahydrofolate + NADPH (R01220, EC 1.5.1.5). Catalysed by methylenetetrahydrofolate dehydrogenase (NADP+) / methenyltetrahydrofolate cyclohydrolase: folD.
- 5,10-Methylenetetrahydrofolate <=> 5-Methyltetrahydrofolate. 5-Methyltetrahydrofolate + NAD+ <=> 5,10-Methylenetetrahydrofolate + NADH + H+ (R07168, EC 1.5.1.54). Catalysed by methylenetetrahydrofolate reductase (NADH): metF (LPB19_00200).
- 3-Oxopropanoate <=> Acetyl-CoA. 3-Oxopropanoate + CoA + NAD+ <=> Acetyl-CoA + CO2 + NADH + H+ (R00705, EC 1.2.1.18, 1.2.1.27). Catalysed by malonate-semialdehyde dehydrogenase (acetylating) / methylmalonate-semialdehyde dehydrogenase: LPB19_00900, LPB19_08530.
- 3-Oxopropanoate <=> Acetyl-CoA. 3-Oxopropanoate + CoA + NADP+ <=> Acetyl-CoA + CO2 + NADPH + H+ (R00706, EC 1.2.1.18). Catalysed by malonate-semialdehyde dehydrogenase (acetylating) / methylmalonate-semialdehyde dehydrogenase: LPB19_00900, LPB19_08530.
- D-Fructose 6-phosphate <=> D-Fructose 1,6-bisphosphate. ATP + D-Fructose 6-phosphate <=> ADP + D-Fructose 1,6-bisphosphate (R00756, EC 2.7.1.11). Catalysed by ATP-dependent phosphofructokinase / diphosphate-dependent phosphofructokinase: LPB19_07495.
- Oxaloacetate <=> Phosphoenolpyruvate. ATP + Oxaloacetate <=> ADP + Phosphoenolpyruvate + CO2 (R00341, EC 4.1.1.49). Catalysed by phosphoenolpyruvate carboxykinase (ATP): LPB19_02945.
- (S)-Malate <=> Pyruvate + CO2. (S)-Malate + NADP+ <=> Pyruvate + CO2 + NADPH + H+ (R00216, EC 1.1.1.40). Catalysed by malate dehydrogenase (oxaloacetate-decarboxylating)(NADP+): LPB19_06765.
- Thiosulfate <=> Sulfate. Thiosulfate + 5 H2O + 8 Ferricytochrome c <=> 2 Sulfate + 8 Ferrocytochrome c + 10 H+ (R10151). Catalysed by L-cysteine S-thiosulfotransferase: soxA (LPB19_11855); L-cysteine S-thiosulfotransferase: soxX (LPB19_11840); S-sulfosulfanyl-L-cysteine sulfohydrolase: soxB (LPB19_11865); sulfane dehydrogenase subunit SoxC: soxC (LPB19_11830); sulfur-oxidizing protein SoxY: soxY (LPB19_11845); sulfur-oxidizing protein SoxZ: soxZ (LPB19_11850); S-disulfanyl-L-cysteine oxidoreductase SoxD: LPB19_11835.
- Glycolate <=> Glyoxylate. Glycolate + NADP+ <=> Glyoxylate + NADPH + H+ (R00465, EC 1.1.1.79). Catalysed by glyoxylate/hydroxypyruvate reductase: LPB19_04835.
- Glycolate <=> Glyoxylate. Glycolate + Oxygen <=> Glyoxylate + Hydrogen peroxide (R00475, EC 1.1.3.15). Catalysed by glycolate dehydrogenase FAD-linked subunit: LPB19_00735; glycolate dehydrogenase FAD-binding subunit: glcE (LPB19_00730); glycolate dehydrogenase iron-sulfur subunit: glcF (LPB19_00725).
- Glycolate <=> Glyoxylate. Glycolate + Acceptor <=> Glyoxylate + Reduced acceptor (R00476, EC 1.1.99.14). Catalysed by glycolate dehydrogenase FAD-linked subunit: LPB19_00735; glycolate dehydrogenase FAD-binding subunit: glcE; glycolate dehydrogenase iron-sulfur subunit: glcF.
- Glycolate <=> Glyoxylate. Glycolate + NAD+ <=> Glyoxylate + NADH + H+ (R00717, EC 1.1.1.29). Catalysed by glycerate dehydrogenase: LPB19_00265.
- (S)-Malate <=> Glyoxylate. (S)-Malate + CoA <=> Acetyl-CoA + H2O + Glyoxylate (R00472, EC 2.3.3.9). Catalysed by malate synthase: LPB19_09775.
- Pyruvate <=> Phosphoenolpyruvate. ATP + Pyruvate <=> ADP + Phosphoenolpyruvate (R00200, EC 2.7.1.40). Catalysed by pyruvate kinase: pyk (LPB19_09955).
- Pyruvate <=> Acetyl-CoA. Pyruvate + CoA + NAD+ <=> Acetyl-CoA + CO2 + NADH + H+ (R00209, EC 1.2.1.104). Catalysed by pyruvate dehydrogenase E1 component: aceE (LPB19_00960); dihydrolipoyl dehydrogenase: LPB19_01895, lpdA (LPB19_12725); pyruvate dehydrogenase E2 component (dihydrolipoyllysine-residue acetyltransferase): aceF (LPB19_00955), LPB19_07640.
- Succinate semialdehyde <=> Succinate. Succinate semialdehyde + NAD+ + H2O <=> Succinate + NADH + H+ (R00713, EC 1.2.1.16). Catalysed by succinate-semialdehyde dehydrogenase / glutarate-semialdehyde dehydrogenase: LPB19_02530, LPB19_12040.
- Succinate semialdehyde <=> Succinate. Succinate semialdehyde + NADP+ + H2O <=> Succinate + NADPH + H+ (R00714, EC 1.2.1.16, 1.2.1.79). Catalysed by succinate-semialdehyde dehydrogenase / glutarate-semialdehyde dehydrogenase: LPB19_02530, LPB19_12040.
- L-Glutamate <=> L-Glutamine. 2 L-Glutamate + NADP+ <=> L-Glutamine + 2-Oxoglutarate + NADPH + H+ (R00114, EC 1.4.1.13). Catalysed by glutamate synthase (NADPH) large chain: gltB; glutamate synthase (NADPH) small chain: LPB19_06820.
- L-Glutamate <=> 2-Oxoglutarate. L-Glutamate + NAD+ + H2O <=> 2-Oxoglutarate + Ammonia + NADH + H+ (R00243, EC 1.4.1.2). Catalysed by glutamate dehydrogenase: LPB19_14415.
- 2-Oxoglutarate <=> Succinyl-CoA. 2-Oxoglutarate + CoA + NAD+ <=> Succinyl-CoA + CO2 + NADH + H+ (R08549, EC 1.2.1.105). Catalysed by 2-oxoglutarate dehydrogenase E1 component: LPB19_12735; dihydrolipoyl dehydrogenase: LPB19_01895, lpdA; 2-oxoglutarate dehydrogenase E2 component (dihydrolipoamide succinyltransferase): odhB (LPB19_12730).
- L-Glutamate <=> 4-Aminobutanoate. L-Glutamate <=> 4-Aminobutanoate + CO2 (R00261, EC 4.1.1.15). Catalysed by glutamate decarboxylase: panP (LPB19_02290).
- 4-Aminobutanoate <=> Succinate semialdehyde. 4-Aminobutanoate + 2-Oxoglutarate <=> Succinate semialdehyde + L-Glutamate (R01648, EC 2.6.1.19). Catalysed by 4-aminobutyrate aminotransferase / (S)-3-amino-2-methylpropionate transaminase / 5-aminovalerate transaminase: gabT.
- L-Glutamate <=> L-Glutamyl-tRNA(Glu). tRNA(Glu) + L-Glutamate + ATP <=> L-Glutamyl-tRNA(Glu) + Diphosphate + AMP (R05578, EC 6.1.1.17). Catalysed by glutamyl-tRNA synthetase: LPB19_09520.
- L-Glutamyl-tRNA(Glu) <=> (S)-4-Amino-5-oxopentanoate. L-Glutamyl-tRNA(Glu) + NADPH + H+ <=> (S)-4-Amino-5-oxopentanoate + tRNA(Glu) + NADP+ (R04109, EC 1.2.1.70). Catalysed by glutamyl-tRNA reductase: LPB19_07690.

This pathway is Microbial metabolism in diverse environments - Marinobacter salinisoli.
KEGG pathway msan01120
Class: Pathway map
